AGORA2 Escherichia coli PA22: genome-scale metabolic model of Escherichia coli PA22 (version 2.01)
AGORA2 reconstructs the metabolism of human-associated microbes: drafts from KBase/ModelSEED refined with the DEMETER pipeline (Heinken et al. 2023, PMID 36658342).

The model has 3144 reactions, 2579 metabolites and 900 genes. Metabolites by compartment: cytosol 1483, extracellular space 548, periplasm 548.

Subsystems (reactions, genes):
- Transport, periplasmatic: 1129, 0
- Exchange/demand reaction: 570, 105
- Glycerophospholipid metabolism: 190, 31
- Drug metabolism: 184, 4
- Fatty acid synthesis: 126, 10
- Nucleotide interconversion: 77, 47
- Arginine and proline metabolism: 36, 36
- Cell wall biosynthesis: 36, 22
- Reactions with no subsystem: 36, 14
- Glycolysis/gluconeogenesis: 33, 42
- Lipopolysaccharide biosynthesis: 30, 22
- Valine, leucine, and isoleucine metabolism: 29, 28
- Ubiquinone and other terpenoid-quinone biosynthesis: 27, 17
- Phenylalanine metabolism: 25, 24
- Pentose phosphate pathway: 25, 20
- Pyruvate metabolism: 24, 35
- Folate metabolism: 24, 19
- Citric acid cycle: 23, 32
- Pyrimidine synthesis: 23, 17
- Methionine and cysteine metabolism: 20, 22
- Vitamin B12 metabolism: 20, 13
- Starch and sucrose metabolism: 20, 14
- Glycine, serine, alanine, and threonine metabolism: 20, 23
- Fructose and mannose metabolism: 19, 23
- Peptide metabolism: 18, 9
- NAD metabolism: 18, 16
- Biotin metabolism: 17, 9
- Terpenoid backbone biosynthesis: 16, 9
- Lysine metabolism: 15, 11
- Vitamin B6 metabolism: 14, 15
- Purine catabolism: 14, 15
- Pentose and glucuronate interconversions: 14, 15
- Thiamine metabolism: 14, 14
- Vitamin B2 metabolism: 14, 13
- Aminosugar metabolism: 13, 13
- Purine synthesis: 13, 11
- Histidine metabolism: 13, 10
- Glyoxylate and dicarboxylate metabolism: 13, 20
- CoA synthesis: 12, 11
- Pyrimidine catabolism: 12, 7
- Propanoate metabolism: 11, 13
- Tryptophan metabolism: 11, 12
- Glutamate metabolism: 10, 15
- Fatty acid oxidation: 10, 10
- Alanine and aspartate metabolism: 10, 12
- Heme synthesis: 9, 8
- Butanoate metabolism: 8, 7
- Glutathione metabolism: 8, 14
- Galactose metabolism: 8, 9
- Urea cycle: 7, 10
- Sulfur metabolism: 7, 9
- Ascorbate and aldarate metabolism: 6, 4
- Nitrogen metabolism: 6, 3
- Tyrosine metabolism: 5, 6
- Unassigned: 5, 3
- Nucleotide salvage pathway: 4, 4
- Others: 4, 4
- Cholesterol metabolism: 4, 3
- Bile acid metabolism: 3, 0
- Tetrahydrobiopterin metabolism: 3, 2
- Plant polysaccharide degradation: 3, 1
- Inositol phosphate metabolism: 3, 1
- ROS detoxification: 3, 7
- Aminobenzoate degradation: 2, 2
- Beta-alanine metabolism: 2, 2
- Biosynthesis of siderophore group nonribosomal peptides: 2, 2
- Nucleotide sugar metabolism: 2, 2
- tRNA Charging: 2, 2
- Carbon fixation pathways in prokaryotes: 1, 2
- Benzoate degradation: 1, 0
- Transport, extracellular: 1, 0
- Heparan sulfate degradation: 1, 2
- Miscellaneous: 1, 2
- Squalene and cholesterol synthesis: 1, 1
- Oxidative phosphorylation: 1, 1
- Lipoate metabolism: 1, 1
- Selenoamino acid metabolism: 1, 1
- Naphthalene degradation: 1, 1